# Metabolic pathways - Capnocytophaga endodontalis (part 2 of 4)
KEGG pathway capn01100
Organism: Capnocytophaga endodontalis (Prokaryotes > Bacteria > Bacteroidota > Capnocytophaga)
Derived from the reference map by orthology, which does not show that the pathway is active here.
Only part of this genome's gene assignments is listed here.

dTDP-L-Rha biosynthesis, Glc-1P => dTDP-L-Rha (module M00793, complete in this genome):
Step 2: dTDP-glucose <=> dTDP-4-oxo-6-deoxy-D-glucose. dTDP-glucose <=> dTDP-4-oxo-6-deoxy-D-glucose + H2O (R06513, EC 4.2.1.46). Catalysed by dTDP-glucose 4,6-dehydratase: rfbB (CBG49_06905).
Step 3: dTDP-4-oxo-6-deoxy-D-glucose <=> dTDP-4-dehydro-beta-L-rhamnose (R06514, EC 5.1.3.13). Catalysed by dTDP-4-dehydrorhamnose 3,5-epimerase: rfbC (CBG49_04055).
Step 4: dTDP-4-dehydro-beta-L-rhamnose <=> dTDP-L-rhamnose. dTDP-L-rhamnose + NADP+ <=> dTDP-4-dehydro-beta-L-rhamnose + NADPH + H+ (R02777, EC 1.1.1.133). Catalysed by dTDP-4-dehydrorhamnose reductase: rfbD (CBG49_04275).

Lipoic acid biosynthesis, plants and bacteria, octanoyl-ACP => dihydrolipoyl-E2/H (module M00881, complete in this genome):
Step 1: Octanoyl-[acp] <=> [Lipoyl-carrier protein E2]-N6-octanoyl-L-lysine. Octanoyl-[acp] + Lipoyl-carrier protein E2 <=> [Lipoyl-carrier protein E2]-N6-octanoyl-L-lysine + Acyl-carrier protein (R12427, EC 2.3.1.181). Catalysed by lipoyl(octanoyl) transferase: CBG49_07940.
Step 2: [Lipoyl-carrier protein E2]-N6-octanoyl-L-lysine <=> Enzyme N6-(dihydrolipoyl)lysine. [Lipoyl-carrier protein E2]-N6-octanoyl-L-lysine + [Fe-S] cluster scaffold protein carrying a [4Fe-4S]2+ cluster + 2 S-Adenosyl-L-methionine + 2 Reduced [2Fe-2S] ferredoxin + 8 H+ <=> Enzyme N6-(dihydrolipoyl)lysine + [Fe-S] cluster scaffold protein + 2 Hydrogen sulfide + 4 Fe2+ + 2 L-Methionine + 2 5'-Deoxyadenosine + 2 Oxidized [2Fe-2S] ferredoxin (R12423, EC 2.8.1.8). Catalysed by lipoyl synthase: lipA (CBG49_10280).
Step 3: From the substrate of step 1: Octanoyl-[acp] <=> [Glycine cleavage system H]-N6-octanoyl-L-lysine. Octanoyl-[acp] + Glycine cleavage system H <=> [Glycine cleavage system H]-N6-octanoyl-L-lysine + Acyl-carrier protein (R12428, EC 2.3.1.181). Catalysed by lipoyl(octanoyl) transferase: CBG49_07940.
Step 4: [Glycine cleavage system H]-N6-octanoyl-L-lysine <=> Dihydrolipoylprotein. [Glycine cleavage system H]-N6-octanoyl-L-lysine + [Fe-S] cluster scaffold protein carrying a [4Fe-4S]2+ cluster + 2 S-Adenosyl-L-methionine + 2 Reduced [2Fe-2S] ferredoxin + 8 H+ <=> Dihydrolipoylprotein + [Fe-S] cluster scaffold protein + 2 Hydrogen sulfide + 4 Fe2+ + 2 L-Methionine + 2 5'-Deoxyadenosine + 2 Oxidized [2Fe-2S] ferredoxin (R12424, EC 2.8.1.8). Catalysed by lipoyl synthase: lipA.

C10-C20 isoprenoid biosynthesis, bacteria (module M00364, complete in this genome):
Step 1: Dimethylallyl diphosphate + Isopentenyl diphosphate <=> Geranyl diphosphate. Dimethylallyl diphosphate + Isopentenyl diphosphate <=> Diphosphate + Geranyl diphosphate (R01658, EC 2.5.1.1). Catalysed by geranylgeranyl diphosphate synthase, type II: CBG49_07655.
Step 2: Geranyl diphosphate + Isopentenyl diphosphate <=> trans,trans-Farnesyl diphosphate. Geranyl diphosphate + Isopentenyl diphosphate <=> Diphosphate + trans,trans-Farnesyl diphosphate (R02003, EC 2.5.1.10). Catalysed by geranylgeranyl diphosphate synthase, type II: CBG49_07655.
Step 3: trans,trans-Farnesyl diphosphate + Isopentenyl diphosphate <=> Geranylgeranyl diphosphate. trans,trans-Farnesyl diphosphate + Isopentenyl diphosphate <=> Diphosphate + Geranylgeranyl diphosphate (R02061, EC 2.5.1.29). Catalysed by geranylgeranyl diphosphate synthase, type II: CBG49_07655.

Phosphatidylethanolamine (PE) biosynthesis, PA => PS => PE (module M00093, complete in this genome):
Step 1: Phosphatidate <=> CDP-diacylglycerol. CTP + Phosphatidate <=> Diphosphate + CDP-diacylglycerol (R01799, EC 2.7.7.41). Catalysed by phosphatidate cytidylyltransferase: CBG49_11945, CBG49_14160.
Step 2: CDP-diacylglycerol <=> Phosphatidylserine. CDP-diacylglycerol + L-Serine <=> CMP + Phosphatidylserine (R01800, EC 2.7.8.8). Catalysed by CDP-diacylglycerol---serine O-phosphatidyltransferase: CBG49_08735.
Step 3: Phosphatidylserine <=> Phosphatidylethanolamine. Phosphatidylserine <=> Phosphatidylethanolamine + CO2 (R02055, EC 4.1.1.65). Catalysed by phosphatidylserine decarboxylase: CBG49_11045.

GDP-Man biosynthesis, Fru-6P => GDP-Man (module M01000, complete in this genome):
Step 1: D-Fructose 6-phosphate <=> D-Mannose 6-phosphate. D-Mannose 6-phosphate <=> D-Fructose 6-phosphate (R00772, EC 5.3.1.8). Catalysed by mannose-6-phosphate isomerase: CBG49_12165.
Step 2: D-Mannose 6-phosphate <=> D-Mannose 1-phosphate (R01818, EC 5.4.2.8). Catalysed by phosphomannomutase: glmM (CBG49_12545).
Step 3: D-Mannose 1-phosphate <=> GDP-mannose. GTP + D-Mannose 1-phosphate <=> Diphosphate + GDP-mannose (R00885, EC 2.7.7.13). Catalysed by mannose-1-phosphate guanylyltransferase: CBG49_10105.

Cysteine biosynthesis, serine => cysteine (module M00021, complete in this genome):
Step 1: L-Serine <=> O-Acetyl-L-serine. L-Serine + Acetyl-CoA <=> O-Acetyl-L-serine + CoA (R00586, EC 2.3.1.30). Catalysed by serine O-acetyltransferase: CBG49_10955.
Step 2: O-Acetyl-L-serine + Hydrogen sulfide <=> L-Cysteine. O-Acetyl-L-serine + Hydrogen sulfide <=> L-Cysteine + Acetate (R00897, EC 2.5.1.47). Catalysed by cysteine synthase: cysK (CBG49_10945).

Phosphate acetyltransferase-acetate kinase pathway, acetyl-CoA => acetate (module M00579, complete in this genome):
Step 1: Acetyl-CoA <=> Acetyl phosphate. Acetyl-CoA + Orthophosphate <=> CoA + Acetyl phosphate (R00230, EC 2.3.1.8). Catalysed by phosphate acetyltransferase: CBG49_09765.
Step 2: Acetyl phosphate <=> Acetate. ATP + Acetate <=> ADP + Acetyl phosphate (R00315, EC 2.7.2.1). Catalysed by acetate kinase: CBG49_09770.

Proline degradation, proline => glutamate (module M00970, complete in this genome):
Step 1: L-Proline <=> (S)-1-Pyrroline-5-carboxylate. L-Proline + Quinone <=> (S)-1-Pyrroline-5-carboxylate + Hydroquinone (R01253, EC 1.5.5.2). Catalysed by proline dehydrogenase: CBG49_07675.
Step 2: (S)-1-Pyrroline-5-carboxylate <=> L-Glutamate 5-semialdehyde. L-Glutamate 5-semialdehyde <=> (S)-1-Pyrroline-5-carboxylate + H2O (R03314). Non-enzymatic.
Step 3: L-Glutamate 5-semialdehyde <=> L-Glutamate. L-Glutamate 5-semialdehyde + NADP+ + H2O <=> L-Glutamate + NADPH + H+ (R13148, EC 1.2.1.88). Catalysed by 1-pyrroline-5-carboxylate dehydrogenase: pruA (CBG49_07295).

GDP-L-Fuc biosynthesis, GDP-Man => GDP-L-Fuc (module M01016, complete in this genome):
Step 1: GDP-mannose <=> GDP-4-dehydro-6-deoxy-D-mannose. GDP-mannose <=> GDP-4-dehydro-6-deoxy-D-mannose + H2O (R00888, EC 4.2.1.47). Catalysed by GDPmannose 4,6-dehydratase: gmd (CBG49_03990).
Step 2: GDP-4-dehydro-6-deoxy-D-mannose <=> GDP-L-fucose. GDP-L-fucose + NADP+ <=> GDP-4-dehydro-6-deoxy-D-mannose + NADPH + H+ (R05692, EC 1.1.1.271). Catalysed by GDP-L-fucose synthase: CBG49_03995.

Tetrahydrofolate biosynthesis, GTP => THF (module M00126, partly present):
Step 1: GTP <=> Formamidopyrimidine nucleoside triphosphate. GTP + H2O <=> Formamidopyrimidine nucleoside triphosphate (R00428, EC 3.5.4.16). Catalysed by GTP cyclohydrolase IA: CBG49_09100.
Step 2: Formamidopyrimidine nucleoside triphosphate <=> 2,5-Diaminopyrimidine nucleoside triphosphate. Formamidopyrimidine nucleoside triphosphate + H2O <=> 2,5-Diaminopyrimidine nucleoside triphosphate + Formate (R05046, EC 3.5.4.16). Catalysed by GTP cyclohydrolase IA: CBG49_09100.
Step 3: 2,5-Diaminopyrimidine nucleoside triphosphate <=> 2,5-Diamino-6-(5'-triphosphoryl-3',4'-trihydroxy-2'-oxopentyl)-amino-4-oxopyrimidine (R05048, EC 3.5.4.16). Catalysed by GTP cyclohydrolase IA: CBG49_09100.
Step 4: 2,5-Diamino-6-(5'-triphosphoryl-3',4'-trihydroxy-2'-oxopentyl)-amino-4-oxopyrimidine <=> 7,8-Dihydroneopterin 3'-triphosphate. 7,8-Dihydroneopterin 3'-triphosphate + H2O <=> 2,5-Diamino-6-(5'-triphosphoryl-3',4'-trihydroxy-2'-oxopentyl)-amino-4-oxopyrimidine (R04639, EC 3.5.4.16). Catalysed by GTP cyclohydrolase IA: CBG49_09100.
Step 5: 7,8-Dihydroneopterin 3'-triphosphate <=> Dihydroneopterin phosphate. Reaction R04638.
Step 6: Dihydroneopterin phosphate <=> 7,8-Dihydroneopterin. Reaction R04621.
Alternative to steps 5-6: 7,8-Dihydroneopterin 3'-triphosphate <=> 7,8-Dihydroneopterin. 7,8-Dihydroneopterin 3'-triphosphate + 3 H2O <=> 7,8-Dihydroneopterin + 3 Orthophosphate (R04620, EC 3.1.3.1). Catalysed by alkaline phosphatase: CBG49_06135.
Step 7: 7,8-Dihydroneopterin <=> 6-(Hydroxymethyl)-7,8-dihydropterin. 7,8-Dihydroneopterin <=> Glycolaldehyde + 6-(Hydroxymethyl)-7,8-dihydropterin (R03504, EC 4.1.2.25). Catalysed by 7,8-dihydroneopterin aldolase/epimerase/oxygenase: folB (CBG49_04470).
Step 8: 6-(Hydroxymethyl)-7,8-dihydropterin <=> 6-Hydroxymethyl-7,8-dihydropterin diphosphate. Reaction R03503.
Step 9: From the product of step 7: 6-(Hydroxymethyl)-7,8-dihydropterin <=> Dihydropteroate. 6-(Hydroxymethyl)-7,8-dihydropterin + 4-Aminobenzoate <=> Dihydropteroate + H2O (R03066, EC 2.5.1.15). Catalysed by dihydropteroate synthase: folP (CBG49_13055).
Step 10: From the product of step 8: 6-Hydroxymethyl-7,8-dihydropterin diphosphate <=> Dihydropteroate. 6-Hydroxymethyl-7,8-dihydropterin diphosphate + 4-Aminobenzoate <=> Diphosphate + Dihydropteroate (R03067, EC 2.5.1.15). Catalysed by dihydropteroate synthase: folP.
Step 11: Dihydropteroate <=> Dihydrofolate. ATP + Dihydropteroate + L-Glutamate <=> ADP + Orthophosphate + Dihydrofolate (R02237, EC 6.3.2.12, 6.3.2.17). Catalysed by dihydrofolate synthase / folylpolyglutamate synthase: CBG49_08680.
Step 12: Dihydrofolate <=> Tetrahydrofolate. Tetrahydrofolate + NAD+ <=> Dihydrofolate + NADH + H+ (R00936, EC 1.5.1.3). Catalysed by dihydrofolate reductase: CBG49_05985. Alternatively: Tetrahydrofolate + NADP+ <=> Dihydrofolate + NADPH + H+ (R00939, EC 1.5.1.3). Catalysed by dihydrofolate reductase: CBG49_05985.

KDO2-lipid A biosynthesis, Raetz pathway, LpxL-LpxM type (module M00060, partly present):
Step 1: UDP-N-acetyl-alpha-D-glucosamine <=> UDP-3-O-(3-hydroxytetradecanoyl)-N-acetylglucosamine. (3R)-3-Hydroxytetradecanoyl-[acyl-carrier protein] + UDP-N-acetyl-alpha-D-glucosamine <=> Acyl-carrier protein + UDP-3-O-(3-hydroxytetradecanoyl)-N-acetylglucosamine (R04567, EC 2.3.1.129). Catalysed by UDP-N-acetylglucosamine acyltransferase: CBG49_11810.
Step 2: UDP-3-O-(3-hydroxytetradecanoyl)-N-acetylglucosamine <=> UDP-3-O-(3-hydroxytetradecanoyl)-D-glucosamine. UDP-3-O-(3-hydroxytetradecanoyl)-N-acetylglucosamine + H2O <=> UDP-3-O-(3-hydroxytetradecanoyl)-D-glucosamine + Acetate (R04587, EC 3.5.1.108). Catalysed by UDP-3-O-[3-hydroxymyristoyl] N-acetylglucosamine deacetylase / 3-hydroxyacyl-[acyl-carrier-protein] dehydratase: CBG49_11815.
Step 3: UDP-3-O-(3-hydroxytetradecanoyl)-D-glucosamine <=> UDP-2,3-bis(3-hydroxytetradecanoyl)glucosamine. UDP-3-O-(3-hydroxytetradecanoyl)-D-glucosamine + (3R)-3-Hydroxytetradecanoyl-[acyl-carrier protein] <=> UDP-2,3-bis(3-hydroxytetradecanoyl)glucosamine + Acyl-carrier protein (R04550, EC 2.3.1.191). Catalysed by UDP-3-O-[3-hydroxymyristoyl] glucosamine N-acyltransferase: CBG49_11800, lpxD (CBG49_11820).
Step 4: UDP-2,3-bis(3-hydroxytetradecanoyl)glucosamine <=> Lipid X. UDP-2,3-bis(3-hydroxytetradecanoyl)glucosamine + H2O <=> UMP + Lipid X (R04549, EC 3.6.1.54). Catalysed by UDP-2,3-diacylglucosamine hydrolase: CBG49_03125.
Step 5: UDP-2,3-bis(3-hydroxytetradecanoyl)glucosamine + Lipid X <=> Lipid A disaccharide. UDP-2,3-bis(3-hydroxytetradecanoyl)glucosamine + Lipid X <=> UDP + Lipid A disaccharide (R04606, EC 2.4.1.182). Catalysed by lipid-A-disaccharide synthase: CBG49_08195.
Step 6: Lipid A disaccharide <=> 2,3,2'3'-Tetrakis(3-hydroxytetradecanoyl)-D-glucosaminyl-1,6-beta-D-glucosamine 1,4'-bisphosphate. ATP + Lipid A disaccharide <=> ADP + 2,3,2'3'-Tetrakis(3-hydroxytetradecanoyl)-D-glucosaminyl-1,6-beta-D-glucosamine 1,4'-bisphosphate (R04657, EC 2.7.1.130). Catalysed by tetraacyldisaccharide 4'-kinase: lpxK (CBG49_12440).
Step 7: 2,3,2'3'-Tetrakis(3-hydroxytetradecanoyl)-D-glucosaminyl-1,6-beta-D-glucosamine 1,4'-bisphosphate <=> 3-Deoxy-D-manno-octulosonyl-lipid IV(A). 2,3,2'3'-Tetrakis(3-hydroxytetradecanoyl)-D-glucosaminyl-1,6-beta-D-glucosamine 1,4'-bisphosphate + CMP-3-deoxy-D-manno-octulosonate <=> 3-Deoxy-D-manno-octulosonyl-lipid IV(A) + CMP (R04658, EC 2.4.99.12). Catalysed by 3-deoxy-D-manno-octulosonic-acid transferase: CBG49_02895.
Step 8: 3-Deoxy-D-manno-octulosonyl-lipid IV(A) <=> KDO2-lipid IVA. 3-Deoxy-D-manno-octulosonyl-lipid IV(A) + CMP-3-deoxy-D-manno-octulosonate <=> KDO2-lipid IVA + CMP (R05074, EC 2.4.99.13). Catalysed by 3-deoxy-D-manno-octulosonic-acid transferase: CBG49_02895.
Step 9: KDO2-lipid IVA <=> Lauroyl-KDO2-lipid IV(A). Dodecanoyl-[acyl-carrier protein] + KDO2-lipid IVA <=> Lauroyl-KDO2-lipid IV(A) + Acyl-carrier protein (R05146, EC 2.3.1.241). Catalysed by Kdo2-lipid IVA lauroyltransferase/acyltransferase: CBG49_13800.
Step 10: Lauroyl-KDO2-lipid IV(A) <=> KDO2-lipid A. Reaction R05075.

Glycolysis (Embden-Meyerhof pathway), glucose => pyruvate (module M00001, partly present):
Step 1: alpha-D-Glucose <=> alpha-D-Glucose 6-phosphate. Reaction R01786 or R02189 or R09085.
Step 2: alpha-D-Glucose 6-phosphate <=> D-Fructose 6-phosphate (R13199, EC 5.3.1.9). Catalysed by glucose-6-phosphate isomerase: CBG49_03355.
Step 3: D-Fructose 6-phosphate <=> D-Fructose 1,6-bisphosphate. ATP + D-Fructose 6-phosphate <=> ADP + D-Fructose 1,6-bisphosphate (R00756, EC 2.7.1.11). Catalysed by 6-phosphofructokinase 1: pfkA (CBG49_11875).
Step 4: D-Fructose 1,6-bisphosphate <=> Glycerone phosphate + D-Glyceraldehyde 3-phosphate. Reaction R01068 (CBG49_01400, CBG49_09725), as in step 7 of module M00003.
Step 5: Glycerone phosphate <=> D-Glyceraldehyde 3-phosphate. Reaction R01015 (CBG49_08545), as in step 6 of module M00003.
Step 6: D-Glyceraldehyde 3-phosphate <=> 3-Phospho-D-glyceroyl phosphate. Reaction R01061 (gap), as in step 5 of module M00003.
Step 7: 3-Phospho-D-glyceroyl phosphate <=> 3-Phospho-D-glycerate. Reaction R01512 (pgk), as in step 4 of module M00003.
Step 8: 3-Phospho-D-glycerate <=> 2-Phospho-D-glycerate. Reaction R01518 (gpmA), as in step 3 of module M00003.
Step 9: 2-Phospho-D-glycerate <=> Phosphoenolpyruvate. Reaction R00658 (CBG49_13270), as in step 2 of module M00003.
Step 10: Phosphoenolpyruvate <=> Pyruvate. ATP + Pyruvate <=> ADP + Phosphoenolpyruvate (R00200, EC 2.7.1.40). Catalysed by pyruvate kinase: pyk (CBG49_00510).

Lysine biosynthesis, succinyl-DAP pathway, aspartate => lysine (module M00016, partly present):
Step 1: L-Aspartate <=> 4-Phospho-L-aspartate. ATP + L-Aspartate <=> ADP + 4-Phospho-L-aspartate (R00480, EC 2.7.2.4). Catalysed by aspartate kinase: CBG49_13240; bifunctional aspartokinase / homoserine dehydrogenase 1: CBG49_14350.
Step 2: 4-Phospho-L-aspartate <=> L-Aspartate 4-semialdehyde. L-Aspartate 4-semialdehyde + Orthophosphate + NADP+ <=> 4-Phospho-L-aspartate + NADPH + H+ (R02291, EC 1.2.1.11). Catalysed by aspartate-semialdehyde dehydrogenase: CBG49_00020.
Step 3: L-Aspartate 4-semialdehyde <=> (2S,4S)-4-Hydroxy-2,3,4,5-tetrahydrodipicolinate. L-Aspartate 4-semialdehyde + Pyruvate <=> (2S,4S)-4-Hydroxy-2,3,4,5-tetrahydrodipicolinate + H2O (R10147, EC 4.3.3.7). Catalysed by 4-hydroxy-tetrahydrodipicolinate synthase: CBG49_10340.
Step 4: (2S,4S)-4-Hydroxy-2,3,4,5-tetrahydrodipicolinate <=> 2,3,4,5-Tetrahydrodipicolinate. 2,3,4,5-Tetrahydrodipicolinate + NAD+ + H2O <=> (2S,4S)-4-Hydroxy-2,3,4,5-tetrahydrodipicolinate + NADH + H+ (R04198, EC 1.17.1.8). Catalysed by 4-hydroxy-tetrahydrodipicolinate reductase: dapB (CBG49_10400). Alternatively: 2,3,4,5-Tetrahydrodipicolinate + NADP+ + H2O <=> (2S,4S)-4-Hydroxy-2,3,4,5-tetrahydrodipicolinate + NADPH + H+ (R04199, EC 1.17.1.8). Catalysed by 4-hydroxy-tetrahydrodipicolinate reductase: dapB.
Step 5: 2,3,4,5-Tetrahydrodipicolinate <=> N-Succinyl-2-L-amino-6-oxoheptanedioate. Succinyl-CoA + 2,3,4,5-Tetrahydrodipicolinate + H2O <=> CoA + N-Succinyl-2-L-amino-6-oxoheptanedioate (R04365, EC 2.3.1.117). Catalysed by 2,3,4,5-tetrahydropyridine-2,6-dicarboxylate N-succinyltransferase: CBG49_14415.
Step 6: N-Succinyl-2-L-amino-6-oxoheptanedioate <=> N-Succinyl-LL-2,6-diaminoheptanedioate. N-Succinyl-LL-2,6-diaminoheptanedioate + 2-Oxoglutarate <=> N-Succinyl-2-L-amino-6-oxoheptanedioate + L-Glutamate (R04475, EC 2.6.1.17). Catalysed by acetylornithine/N-succinyldiaminopimelate aminotransferase: CBG49_13890, CBG49_13900.
Step 7: N-Succinyl-LL-2,6-diaminoheptanedioate <=> LL-2,6-Diaminoheptanedioate. Reaction R02734.
Step 8: LL-2,6-Diaminoheptanedioate <=> meso-2,6-Diaminoheptanedioate (R02735, EC 5.1.1.7). Catalysed by diaminopimelate epimerase: CBG49_11940.
Step 9: meso-2,6-Diaminoheptanedioate <=> L-Lysine. meso-2,6-Diaminoheptanedioate <=> L-Lysine + CO2 (R00451, EC 4.1.1.20). Catalysed by diaminopimelate decarboxylase: lysA (CBG49_11745).

Riboflavin biosynthesis, plants and bacteria, GTP => riboflavin/FMN/FAD (module M00125, partly present):
Step 1: GTP <=> 2,5-Diamino-6-(5-phospho-D-ribosylamino)pyrimidin-4(3H)-one. GTP + 4 H2O <=> Formate + 2,5-Diamino-6-(5-phospho-D-ribosylamino)pyrimidin-4(3H)-one + 2 Orthophosphate (R00425, EC 3.5.4.25). Catalysed by 3,4-dihydroxy 2-butanone 4-phosphate synthase / GTP cyclohydrolase II: ribB (CBG49_09365).
Step 2: 2,5-Diamino-6-(5-phospho-D-ribosylamino)pyrimidin-4(3H)-one <=> 5-Amino-6-(5'-phosphoribosylamino)uracil. 2,5-Diamino-6-(5-phospho-D-ribosylamino)pyrimidin-4(3H)-one + H2O <=> 5-Amino-6-(5'-phosphoribosylamino)uracil + Ammonia (R03459, EC 3.5.4.26). Catalysed by diaminohydroxyphosphoribosylaminopyrimidine deaminase / 5-amino-6-(5-phosphoribosylamino)uracil reductase: ribD (CBG49_04260).
Step 3: 5-Amino-6-(5'-phosphoribosylamino)uracil <=> 5-Amino-6-(5'-phospho-D-ribitylamino)uracil. 5-Amino-6-(5'-phospho-D-ribitylamino)uracil + NADP+ <=> 5-Amino-6-(5'-phosphoribosylamino)uracil + NADPH + H+ (R03458, EC 1.1.1.193). Catalysed by diaminohydroxyphosphoribosylaminopyrimidine deaminase / 5-amino-6-(5-phosphoribosylamino)uracil reductase: ribD.
Step 4: 5-Amino-6-(5'-phospho-D-ribitylamino)uracil <=> 5-Amino-6-(1-D-ribitylamino)uracil. Reaction R07280.
Step 5: New starting compound: D-Ribulose 5-phosphate <=> L-3,4-Dihydroxybutan-2-one 4-phosphate. D-Ribulose 5-phosphate <=> L-3,4-Dihydroxybutan-2-one 4-phosphate + Formate (R07281, EC 4.1.99.12). Catalysed by 3,4-dihydroxy 2-butanone 4-phosphate synthase / GTP cyclohydrolase II: ribB.
Step 6: 5-Amino-6-(1-D-ribitylamino)uracil + L-3,4-Dihydroxybutan-2-one 4-phosphate <=> 6,7-Dimethyl-8-(D-ribityl)lumazine. 5-Amino-6-(1-D-ribitylamino)uracil + L-3,4-Dihydroxybutan-2-one 4-phosphate <=> 6,7-Dimethyl-8-(D-ribityl)lumazine + 2 H2O + Orthophosphate (R04457, EC 2.5.1.78). Catalysed by 6,7-dimethyl-8-ribityllumazine synthase: CBG49_06315.
Step 7: 6,7-Dimethyl-8-(D-ribityl)lumazine <=> Riboflavin. 2 6,7-Dimethyl-8-(D-ribityl)lumazine <=> Riboflavin + 5-Amino-6-(1-D-ribitylamino)uracil (R00066, EC 2.5.1.9). Catalysed by riboflavin synthase: CBG49_06185.
Step 8: Riboflavin <=> FMN. ATP + Riboflavin <=> ADP + FMN (R00549, EC 2.7.1.26). Catalysed by riboflavin kinase / FMN adenylyltransferase: ribF (CBG49_12245).
Step 9: FMN <=> FAD. ATP + FMN <=> Diphosphate + FAD (R00161, EC 2.7.7.2). Catalysed by riboflavin kinase / FMN adenylyltransferase: ribF.

Pentose phosphate pathway (Pentose phosphate cycle) (module M00004, partly present):
Step 1: beta-D-Glucose 6-phosphate <=> D-Glucono-1,5-lactone 6-phosphate. Reaction R02736 or R10907.
Step 2: D-Glucono-1,5-lactone 6-phosphate <=> 6-Phospho-D-gluconate. D-Glucono-1,5-lactone 6-phosphate + H2O <=> 6-Phospho-D-gluconate (R02035, EC 3.1.1.31). Catalysed by 6-phosphogluconolactonase: CBG49_05320.
Step 3: 6-Phospho-D-gluconate <=> D-Ribulose 5-phosphate. Reaction R01528 or R10221.
Step 4: D-Ribulose 5-phosphate <=> D-Xylulose 5-phosphate. Reaction R01529 (CBG49_06355), as in step 4 of module M00007.
Step 5: From the product of step 3: D-Ribulose 5-phosphate <=> D-Ribose 5-phosphate. Reaction R01056 (rpiB), as in step 5 of module M00007.
Step 6: D-Ribose 5-phosphate + D-Xylulose 5-phosphate <=> Sedoheptulose 7-phosphate + D-Glyceraldehyde 3-phosphate. Reaction R01641 (CBG49_08510, CBG49_11780), as in step 3 of module M00007.
Step 7: Sedoheptulose 7-phosphate + D-Glyceraldehyde 3-phosphate <=> D-Erythrose 4-phosphate + D-Fructose 6-phosphate. Reaction R08575 (fsa), as in step 2 of module M00007.
Step 8: D-Erythrose 4-phosphate + D-Xylulose 5-phosphate <=> D-Fructose 6-phosphate + D-Glyceraldehyde 3-phosphate. Reaction R01067 (CBG49_08510, CBG49_11780), as in step 1 of module M00007.
Step 9: D-Fructose 6-phosphate <=> alpha-D-Glucose 6-phosphate. Reaction R13199 (CBG49_03355), as in step 2 of module M00001.
Step 10: alpha-D-Glucose 6-phosphate <=> beta-D-Glucose 6-phosphate (R02739, EC 5.3.1.9). Catalysed by glucose-6-phosphate isomerase: CBG49_03355.

Pimeloyl-ACP biosynthesis, BioC-BioH pathway, malonyl-ACP => pimeloyl-ACP (module M00572, partly present):
Step 1: Malonyl-[acyl-carrier protein] <=> Malonyl-[acp] methyl ester. Reaction R09543.
Step 2: Malonyl-[acp] methyl ester <=> 3-Ketoglutaryl-[acp] methyl ester. Malonyl-[acp] methyl ester + Malonyl-[acyl-carrier protein] <=> 3-Ketoglutaryl-[acp] methyl ester + CO2 + Acyl-carrier protein (R10115, EC 2.3.1.179, 2.3.1.41). Catalysed by 3-oxoacyl-[acyl-carrier-protein] synthase I: CBG49_00405, CBG49_02565; 3-oxoacyl-[acyl-carrier-protein] synthase II: CBG49_01190, CBG49_05880, fabF.
Step 3: 3-Ketoglutaryl-[acp] methyl ester <=> 3-Hydroxyglutaryl-[acp] methyl ester. 3-Ketoglutaryl-[acp] methyl ester + NADPH + H+ <=> 3-Hydroxyglutaryl-[acp] methyl ester + NADP+ (R10116, EC 1.1.1.100). Catalysed by 3-oxoacyl-[acyl-carrier protein] reductase: CBG49_02240, fabG.
Step 4: 3-Hydroxyglutaryl-[acp] methyl ester <=> Enoylglutaryl-[acp] methyl ester. 3-Hydroxyglutaryl-[acp] methyl ester <=> Enoylglutaryl-[acp] methyl ester + H2O (R10117, EC 4.2.1.59). Catalysed by 3-hydroxyacyl-[acyl-carrier-protein] dehydratase: CBG49_07360, CBG49_15595, CBG49_15600.
Step 5: Enoylglutaryl-[acp] methyl ester <=> Glutaryl-[acp] methyl ester. Enoylglutaryl-[acp] methyl ester + NADPH + H+ <=> Glutaryl-[acp] methyl ester + NADP+ (R10118, EC 1.3.1.10). Catalysed by enoyl-[acyl-carrier protein] reductase I: CBG49_12995.
Step 6: Glutaryl-[acp] methyl ester <=> 3-Ketopimeloyl-[acp] methyl ester. Glutaryl-[acp] methyl ester + Malonyl-[acyl-carrier protein] <=> 3-Ketopimeloyl-[acp] methyl ester + CO2 + Acyl-carrier protein (R10119, EC 2.3.1.179, 2.3.1.41). Catalysed by 3-oxoacyl-[acyl-carrier-protein] synthase I: CBG49_00405, CBG49_02565; 3-oxoacyl-[acyl-carrier-protein] synthase II: CBG49_01190, CBG49_05880, fabF.
Step 7: 3-Ketopimeloyl-[acp] methyl ester <=> 3-Hydroxypimeloyl-[acp] methyl ester. 3-Ketopimeloyl-[acp] methyl ester + NADPH + H+ <=> 3-Hydroxypimeloyl-[acp] methyl ester + NADP+ (R10120, EC 1.1.1.100). Catalysed by 3-oxoacyl-[acyl-carrier protein] reductase: CBG49_02240, fabG.
Step 8: 3-Hydroxypimeloyl-[acp] methyl ester <=> Enoylpimeloyl-[acp] methyl ester. 3-Hydroxypimeloyl-[acp] methyl ester <=> Enoylpimeloyl-[acp] methyl ester + H2O (R10121, EC 4.2.1.59). Catalysed by 3-hydroxyacyl-[acyl-carrier-protein] dehydratase: CBG49_07360, CBG49_15595, CBG49_15600.
Step 9: Enoylpimeloyl-[acp] methyl ester <=> Pimeloyl-[acyl-carrier protein] methyl ester. Enoylpimeloyl-[acp] methyl ester + NADPH + H+ <=> Pimeloyl-[acyl-carrier protein] methyl ester + NADP+ (R10122, EC 1.3.1.10). Catalysed by enoyl-[acyl-carrier protein] reductase I: CBG49_12995.
Step 10: Pimeloyl-[acyl-carrier protein] methyl ester <=> Pimeloyl-[acyl-carrier protein]. Reaction R09725.

Menaquinone biosynthesis, chorismate (+ polyprenyl-PP) => menaquinol (module M00116, partly present):
Step 1: Chorismate <=> Isochorismate (R01717, EC 5.4.4.2). Catalysed by isochorismate synthase: CBG49_08100.
Step 2: Isochorismate <=> 2-Succinyl-5-enolpyruvyl-6-hydroxy-3-cyclohexene-1-carboxylate. Isochorismate + 2-Oxoglutarate <=> 2-Succinyl-5-enolpyruvyl-6-hydroxy-3-cyclohexene-1-carboxylate + CO2 (R08165, EC 2.2.1.9). Catalysed by 2-succinyl-5-enolpyruvyl-6-hydroxy-3-cyclohexene-1-carboxylate synthase: CBG49_08335.
Step 3: 2-Succinyl-5-enolpyruvyl-6-hydroxy-3-cyclohexene-1-carboxylate <=> (1R,6R)-6-Hydroxy-2-succinylcyclohexa-2,4-diene-1-carboxylate. Reaction R08166.
Step 4: (1R,6R)-6-Hydroxy-2-succinylcyclohexa-2,4-diene-1-carboxylate <=> 2-Succinylbenzoate. Reaction R04031.
Step 5: 2-Succinylbenzoate <=> 2-Succinylbenzoyl-CoA. ATP + 2-Succinylbenzoate + CoA <=> AMP + Diphosphate + 2-Succinylbenzoyl-CoA (R04030, EC 6.2.1.26). Catalysed by o-succinylbenzoate---CoA ligase: CBG49_11850.
Step 6: 2-Succinylbenzoyl-CoA <=> 1,4-Dihydroxy-2-naphthoyl-CoA. 2-Succinylbenzoyl-CoA <=> 1,4-Dihydroxy-2-naphthoyl-CoA + H2O (R07263, EC 4.1.3.36). Catalysed by naphthoate synthase: CBG49_00900.
Step 7: 1,4-Dihydroxy-2-naphthoyl-CoA <=> 1,4-Dihydroxy-2-naphthoate. 1,4-Dihydroxy-2-naphthoyl-CoA + H2O <=> 1,4-Dihydroxy-2-naphthoate + CoA (R07262, EC 3.1.2.28). Catalysed by 1,4-dihydroxy-2-naphthoyl-CoA hydrolase: CBG49_11005.
Step 8: 1,4-Dihydroxy-2-naphthoate + all-trans-Polyprenyl diphosphate <=> Demethylmenaquinol. all-trans-Polyprenyl diphosphate + 1,4-Dihydroxy-2-naphthoate <=> Demethylmenaquinol + Diphosphate + CO2 (R10757, EC 2.5.1.74). Catalysed by 1,4-dihydroxy-2-naphthoate polyprenyltransferase: menA (CBG49_01375).
Step 9: Demethylmenaquinol <=> Menaquinol. Demethylmenaquinol + S-Adenosyl-L-methionine <=> Menaquinol + S-Adenosyl-L-homocysteine (R09736, EC 2.1.1.163). Catalysed by demethylmenaquinone methyltransferase / 2-methoxy-6-polyprenyl-1,4-benzoquinol methylase: CBG49_08035.

Methionine biosynthesis, aspartate => homoserine => methionine (module M00017, partly present):
Step 1: L-Aspartate <=> 4-Phospho-L-aspartate. Reaction R00480 (CBG49_13240, CBG49_14350), as in step 1 of module M00016.
Step 2: 4-Phospho-L-aspartate <=> L-Aspartate 4-semialdehyde. Reaction R02291 (CBG49_00020), as in step 2 of module M00016.
Step 3: L-Aspartate 4-semialdehyde <=> L-Homoserine. L-Homoserine + NAD+ <=> L-Aspartate 4-semialdehyde + NADH + H+ (R01773, EC 1.1.1.3). Catalysed by bifunctional aspartokinase / homoserine dehydrogenase 1: CBG49_14350. Alternatively: L-Homoserine + NADP+ <=> L-Aspartate 4-semialdehyde + NADPH + H+ (R01775, EC 1.1.1.3). Catalysed by bifunctional aspartokinase / homoserine dehydrogenase 1: CBG49_14350.
Step 4: L-Homoserine <=> O-Succinyl-L-homoserine. Succinyl-CoA + L-Homoserine <=> CoA + O-Succinyl-L-homoserine (R01777, EC 2.3.1.46). Catalysed by homoserine O-acetyltransferase/O-succinyltransferase: CBG49_14345.
Step 5: O-Succinyl-L-homoserine <=> L-Cystathionine. Reaction R03260.
Step 6: From the product of step 3: L-Homoserine <=> O-Phospho-L-homoserine. Reaction R01771.
Step 7: O-Phospho-L-homoserine <=> L-Cystathionine. Reaction R13363.
Step 8: L-Cystathionine <=> L-Homocysteine. L-Cystathionine + H2O <=> L-Homocysteine + Ammonia + Pyruvate (R01286, EC 4.4.1.13). Catalysed by cysteine-S-conjugate beta-lyase: CBG49_11490.
Step 9: L-Homocysteine <=> L-Methionine. 5-Methyltetrahydropteroyltri-L-glutamate + L-Homocysteine <=> Tetrahydropteroyltri-L-glutamate + L-Methionine (R04405, EC 2.1.1.14). Catalysed by 5-methyltetrahydropteroyltriglutamate--homocysteine methyltransferase: CBG49_12965.

De novo pyrimidine biosynthesis, glutamine (+ PRPP) => UMP (module M00051, partly present):
Step 1: L-Glutamine <=> Carbamoyl phosphate. 2 ATP + L-Glutamine + HCO3- + H2O <=> 2 ADP + Orthophosphate + L-Glutamate + Carbamoyl phosphate (R00575, EC 6.3.5.5). Catalysed by carbamoyl-phosphate synthase large subunit: CBG49_11575; carbamoyl-phosphate synthase small subunit: CBG49_13280.
Step 2: Carbamoyl phosphate <=> N-Carbamoyl-L-aspartate. Carbamoyl phosphate + L-Aspartate <=> Orthophosphate + N-Carbamoyl-L-aspartate (R01397, EC 2.1.3.2). Catalysed by aspartate carbamoyltransferase catalytic subunit: CBG49_06430.
Step 3: N-Carbamoyl-L-aspartate <=> (S)-Dihydroorotate. (S)-Dihydroorotate + H2O <=> N-Carbamoyl-L-aspartate (R01993, EC 3.5.2.3). Catalysed by dihydroorotase: CBG49_02860, CBG49_08160.
Step 4: (S)-Dihydroorotate <=> Orotate. (S)-Dihydroorotate + Quinone <=> Orotate + Hydroquinone (R01868, EC 1.3.5.2). Catalysed by dihydroorotate dehydrogenase: CBG49_10180.
Step 5: Orotate + 5-Phospho-alpha-D-ribose 1-diphosphate <=> Orotidine 5'-phosphate. Orotidine 5'-phosphate + Diphosphate <=> Orotate + 5-Phospho-alpha-D-ribose 1-diphosphate (R01870, EC 2.4.2.10). Catalysed by orotate phosphoribosyltransferase: CBG49_09705.
Step 6: Orotidine 5'-phosphate <=> UMP. Orotidine 5'-phosphate <=> UMP + CO2 (R00965, EC 4.1.1.23). Catalysed by orotidine-5'-phosphate decarboxylase: pyrF (CBG49_11430).

PreQ1 biosynthesis, GTP => 7-Aminomethyl-7-deazaguanine (module M00988, partly present):
Step 1: GTP <=> Formamidopyrimidine nucleoside triphosphate. Reaction R00428 (CBG49_09100), as in step 1 of module M00126.
Step 2: Formamidopyrimidine nucleoside triphosphate <=> 2,5-Diaminopyrimidine nucleoside triphosphate. Reaction R05046 (CBG49_09100), as in step 2 of module M00126.
Step 3: 2,5-Diaminopyrimidine nucleoside triphosphate <=> 2,5-Diamino-6-(5'-triphosphoryl-3',4'-trihydroxy-2'-oxopentyl)-amino-4-oxopyrimidine. Reaction R05048 (CBG49_09100), as in step 3 of module M00126.
Step 4: 2,5-Diamino-6-(5'-triphosphoryl-3',4'-trihydroxy-2'-oxopentyl)-amino-4-oxopyrimidine <=> 7,8-Dihydroneopterin 3'-triphosphate. Reaction R04639 (CBG49_09100), as in step 4 of module M00126.
Step 5: 7,8-Dihydroneopterin 3'-triphosphate <=> 6-Carboxy-5,6,7,8-tetrahydropterin. 7,8-Dihydroneopterin 3'-triphosphate + H2O <=> 6-Carboxy-5,6,7,8-tetrahydropterin + Acetaldehyde + Triphosphate (R09959, EC 4.1.2.50). Catalysed by 6-pyruvoyltetrahydropterin/6-carboxytetrahydropterin synthase: CBG49_03105.
Step 6: 6-Carboxy-5,6,7,8-tetrahydropterin <=> 7-Carboxy-7-carbaguanine. 6-Carboxy-5,6,7,8-tetrahydropterin <=> 7-Carboxy-7-carbaguanine + Ammonia (R10002, EC 4.3.99.3). Catalysed by 7-carboxy-7-deazaguanine synthase: CBG49_14305.
Step 7: 7-Carboxy-7-carbaguanine <=> 7-Cyano-7-carbaguanine. Reaction R09978.
Step 8: 7-Cyano-7-carbaguanine <=> 7-Aminomethyl-7-carbaguanine. Reaction R07605.

Shikimate pathway, phosphoenolpyruvate + erythrose-4P => chorismate (module M00022, partly present):
Step 1: Phosphoenolpyruvate + D-Erythrose 4-phosphate <=> 2-Dehydro-3-deoxy-D-arabino-heptonate 7-phosphate. Reaction R01826.
Step 2: 2-Dehydro-3-deoxy-D-arabino-heptonate 7-phosphate <=> 3-Dehydroquinate. 2-Dehydro-3-deoxy-D-arabino-heptonate 7-phosphate <=> 3-Dehydroquinate + Orthophosphate (R03083, EC 4.2.3.4). Catalysed by 3-dehydroquinate synthase: aroB (CBG49_12765).
Step 3: 3-Dehydroquinate <=> 3-Dehydroshikimate. 3-Dehydroquinate <=> 3-Dehydroshikimate + H2O (R03084, EC 4.2.1.10). Catalysed by 3-dehydroquinate dehydratase II: aroQ (CBG49_11240).
Step 4: 3-Dehydroshikimate <=> Shikimate. Reaction R02413.
Step 5: Shikimate <=> Shikimate 3-phosphate. ATP + Shikimate <=> ADP + Shikimate 3-phosphate (R02412, EC 2.7.1.71). Catalysed by shikimate kinase: CBG49_11620.
Step 6: Shikimate 3-phosphate <=> 5-O-(1-Carboxyvinyl)-3-phosphoshikimate. Phosphoenolpyruvate + Shikimate 3-phosphate <=> Orthophosphate + 5-O-(1-Carboxyvinyl)-3-phosphoshikimate (R03460, EC 2.5.1.19). Catalysed by 3-phosphoshikimate 1-carboxyvinyltransferase: CBG49_14095.
Step 7: 5-O-(1-Carboxyvinyl)-3-phosphoshikimate <=> Chorismate. 5-O-(1-Carboxyvinyl)-3-phosphoshikimate <=> Chorismate + Orthophosphate (R01714, EC 4.2.3.5). Catalysed by chorismate synthase: CBG49_09720.

Pyrimidine deoxyribonucleotide biosynthesis, UDP => dTTP (module M00938, partly present):
Step 1: UDP <=> dUDP. Reaction R02018 (CBG49_10245, CBG49_04265), as in step 7 of module M00053.
Step 2: dUDP <=> dUTP. Reaction R02331 (CBG49_02945), as in step 8 of module M00053.
Step 3: dUTP <=> dUMP. dUTP + H2O <=> dUMP + Diphosphate (R02100, EC 3.6.1.23). Catalysed by dUTP diphosphatase: CBG49_00570.
Step 4: dUMP <=> dTMP. dUMP + 5,10-Methylenetetrahydrofolate <=> Dihydrofolate + dTMP (R02101, EC 2.1.1.45). Catalysed by thymidylate synthase: CBG49_04045.
Step 5: dTMP <=> dTDP. Reaction R02094.
Step 6: dTDP <=> dTTP. ATP + dTDP <=> ADP + dTTP (R02093, EC 2.7.4.6). Catalysed by nucleoside-diphosphate kinase: CBG49_02945.

CDP-Tyv biosynthesis, Glc-1P => CDP-Par => CDP-Tyv (module M01029, partly present):
Step 1: D-Glucose 1-phosphate <=> CDP-glucose. CTP + D-Glucose 1-phosphate <=> Diphosphate + CDP-glucose (R00956, EC 2.7.7.33). Catalysed by glucose-1-phosphate cytidylyltransferase: rfbF (CBG49_03880).
Step 2: CDP-glucose <=> CDP-4-dehydro-6-deoxy-D-glucose. CDP-glucose <=> CDP-4-dehydro-6-deoxy-D-glucose + H2O (R02426, EC 4.2.1.45). Catalysed by CDP-glucose 4,6-dehydratase: rfbG (CBG49_03885).
Step 3: CDP-4-dehydro-6-deoxy-D-glucose <=> CDP-4-dehydro-3,6-dideoxy-D-glucose. CDP-4-dehydro-3,6-dideoxy-D-glucose + NAD+ + H2O <=> CDP-4-dehydro-6-deoxy-D-glucose + NADH + H+ (R03391, EC 1.17.1.1). Catalysed by CDP-4-dehydro-6-deoxyglucose reductase, E3: CBG49_03875; CDP-4-dehydro-6-deoxyglucose reductase, E1: CBG49_03895. Alternatively: CDP-4-dehydro-3,6-dideoxy-D-glucose + NADP+ + H2O <=> CDP-4-dehydro-6-deoxy-D-glucose + NADPH + H+ (R03392, EC 1.17.1.1). Catalysed by CDP-4-dehydro-6-deoxyglucose reductase, E3: CBG49_03875; CDP-4-dehydro-6-deoxyglucose reductase, E1: CBG49_03895.
Step 4: CDP-4-dehydro-3,6-dideoxy-D-glucose <=> CDP-3,6-dideoxy-D-glucose. Reaction R04265.
Step 5: CDP-3,6-dideoxy-D-glucose <=> CDP-3,6-dideoxy-D-mannose (R04266, EC 5.1.3.10). Catalysed by CDP-paratose 2-epimerase: CBG49_03905.

Pantothenate biosynthesis, valine/L-aspartate => pantothenate (module M00119, partly present):
Step 1: L-Valine <=> 3-Methyl-2-oxobutanoic acid. L-Valine + 2-Oxoglutarate <=> 3-Methyl-2-oxobutanoic acid + L-Glutamate (R01214, EC 2.6.1.42). Catalysed by branched-chain amino acid aminotransferase: CBG49_12715.
Step 2: 3-Methyl-2-oxobutanoic acid <=> 2-Dehydropantoate. 5,10-Methylenetetrahydrofolate + 3-Methyl-2-oxobutanoic acid + H2O <=> Tetrahydrofolate + 2-Dehydropantoate (R01226, EC 2.1.2.11). Catalysed by 3-methyl-2-oxobutanoate hydroxymethyltransferase: panB (CBG49_13095).
Step 3: 2-Dehydropantoate <=> (R)-Pantoate. Reaction R02472.
Step 4: New starting compound: L-Aspartate <=> beta-Alanine. L-Aspartate <=> beta-Alanine + CO2 (R00489, EC 4.1.1.11). Catalysed by aspartate 1-decarboxylase: CBG49_09530.
Step 5: (R)-Pantoate + beta-Alanine <=> Pantothenate. ATP + (R)-Pantoate + beta-Alanine <=> AMP + Diphosphate + Pantothenate (R02473, EC 6.3.2.1). Catalysed by pantoate--beta-alanine ligase: CBG49_12525.

Cysteine biosynthesis, methionine => cysteine (module M00609, partly present):
Step 1: L-Methionine <=> S-Adenosyl-L-methionine. Orthophosphate + Diphosphate + S-Adenosyl-L-methionine <=> ATP + L-Methionine + H2O (R00177, EC 2.5.1.6). Catalysed by S-adenosylmethionine synthetase: CBG49_07045.
Step 2: S-Adenosyl-L-methionine <=> S-Adenosyl-L-homocysteine. Reaction R10404.
Step 3: S-Adenosyl-L-homocysteine <=> S-Ribosyl-L-homocysteine. S-Adenosyl-L-homocysteine + H2O <=> S-Ribosyl-L-homocysteine + Adenine (R00194, EC 3.2.2.9). Catalysed by adenosylhomocysteine nucleosidase: CBG49_11220.
Step 4: S-Ribosyl-L-homocysteine <=> L-Homocysteine. S-Ribosyl-L-homocysteine <=> (S)-4,5-Dihydroxypentane-2,3-dione + L-Homocysteine (R01291, EC 4.4.1.21). Catalysed by S-ribosylhomocysteine lyase: CBG49_00095.
Step 5: L-Homocysteine <=> L-Cystathionine. Reaction R10305.
